Pseudomonas putida KT2440 (brsynth/rptools): metacyc:4-amino-2-methyl-5-diphosphomethylpyrimidine biosynthesis (yeast)
Organism: Pseudomonas putida KT2440
3 reactions and 3 genes.

1. R81D753DC, EC 2.7.4.7
   ATP + 4-amino-2-methyl-5-(phosphooxymethyl)pyrimidine -> 4-amino-2-methyl-5-(diphosphonooxymethyl)pyrimidine + ADP  (cytoplasm)
   Genes: Q88DP2_PSEPK

2. R9A4262A, EC 1.4.3.5
   O2 + pyridoxine 5'-phosphate(2-) -> pyridoxal 5'-phosphate + H2O2  (cytoplasm)
   Genes: PDXH_PSEPK

3. RC63EFB16, EC 2.4.2.14
   H2O + L-glutamine + 5-phospho-alpha-D-ribose 1-diphosphate -> diphosphate + L-glutamate + 5-phospho-beta-D-ribosylaminium(1-)  (cytoplasm)
   Genes: Q88LD5_PSEPK